Cardiolipin Biosynthesis CL(16:0/20:0/22:0/22:0) (SMP0098641, PW099664)

Organism: Drosophila melanogaster
Category: Metabolite Pathway / Metabolic

Summary
Cardiolipin (CL) is an important component of the inner mitochondrial membrane where it constitutes about 20% of the total lipid composition. It is essential for the optimal function of numerous enzymes that are involved in mitochondrial energy metabolism (Wikipedia). Cardiolipin biosynthesis occurs mainly in the mitochondria, but there also exists an alternative synthesis route for CDP-diacylglycerol that takes place in the endoplasmic reticulum. This second route may supplement this pathway. All membrane-localized enzymes are coloured dark green in the image. First, dihydroxyacetone phosphate (or glycerone phosphate) from glycolysis is used by the cytosolic enzyme glycerol-3-phosphate dehydrogenase [NAD(+)] to synthesize sn-glycerol 3-phosphate. Second, the mitochondrial outer membrane enzyme glycerol-3-phosphate acyltransferase esterifies an acyl-group to the sn-1 position of sn-glycerol 3-phosphate to form 1-acyl-sn-glycerol 3-phosphate (lysophosphatidic acid or LPA). Third, the enzyme 1-acyl-sn-glycerol-3-phosphate acyltransferase converts LPA into phosphatidic acid (PA or 1,2-diacyl-sn-glycerol 3-phosphate) by esterifying an acyl-group to the sn-2 position of the glycerol backbone. PA is then transferred to the inner mitochondrial membrane to continue cardiolipin synthesis. Fourth, magnesium-dependent phosphatidate cytidylyltransferase catalyzes the conversion of PA into CDP-diacylglycerol. Fifth, CDP-diacylglycerol--glycerol-3-phosphate 3-phosphatidyltransferase synthesizes phosphatidylglycerophosphate (PGP). Sixth, phosphatidylglycerophosphatase and protein-tyrosine phosphatase dephosphorylates PGP to form phosphatidylglycerol (PG). Last, cardiolipin synthase catalyzes the synthesis of cardiolipin by transferring a phosphatidyl group from a second CDP-diacylglycerol to PG. It requires a divalent metal cation cofactor.

Reactions and transport
1. NADH + Dihydroxyacetone phosphate + Hydrogen Ion => NAD + Glycerol 3-phosphate; enzyme: Glycerol-3-phosphate dehydrogenase [NAD(+)], cytoplasmic (Gpdh)
2. Palmityl-CoA + Glycerol 3-phosphate => Coenzyme A + LPA(16:0/0:0); enzyme: BcDNA.GH07066 (mino)
3. Eicosanoyl-CoA + LPA(16:0/0:0) => Coenzyme A + PA(16:0/20:0); enzyme: 1-acyl-sn-glycerol-3-phosphate acyltransferase (Agpat1)
4. Transport: PA(16:0/20:0) [Mitochondrial Outer Membrane] => PA(16:0/20:0) [Mitochondrial Inner Membrane]
5. Cytidine triphosphate + PA(16:0/20:0) => CDP-DG(16:0/20:0) + Pyrophosphate; enzyme: Phosphatidate cytidylyltransferase (CdsA-RA); EC 2.7.7.41
6. CDP-DG(16:0/20:0) + Glycerol 3-phosphate => PGP(16:0/20:0) + Cytidine monophosphate; enzyme: CDP-diacylglycerol--glycerol-3-phosphate 3-phosphatidyltransferase (PL D); EC 2.7.8.5
7. PGP(16:0/20:0) + Water => PG(16:0/20:0) + Phosphate; enzyme: Phosphatidylglycerophosphatase and protein-tyrosine phosphatase 1 (PTPMT1)
8. PG(16:0/20:0) + CDP-DG(22:0/22:0) => CL(16:0/20:0/22:0/22:0) + Cytidine monophosphate; enzyme: Probable cardiolipin synthase (CMP-forming) (CLS)

Linked pathways
Glycolysis via Dihydroxyacetone phosphate

Proteins
Phosphatidate cytidylyltransferase (CdsA-RA, B6IDT4); BcDNA.GH07066 (mino, Q9Y137); 1-acyl-sn-glycerol-3-phosphate acyltransferase (Agpat1, Q9VYJ4); Glycerol-3-phosphate dehydrogenase [NAD(+)], cytoplasmic (Gpdh, Q9VML0); CDP-diacylglycerol--glycerol-3-phosphate 3-phosphatidyltransferase (PL D, Q9VE36); Phosphatidylglycerophosphatase and protein-tyrosine phosphatase 1 (PTPMT1, Q9VCI6); Probable cardiolipin synthase (CMP-forming) (CLS, Q9VBN4)

Metabolites
CDP-DG(16:0/20:0); CDP-DG(22:0/22:0); CL(16:0/20:0/22:0/22:0); Coenzyme A; Cytidine monophosphate; Cytidine triphosphate; Dihydroxyacetone phosphate; Eicosanoyl-CoA; Glycerol 3-phosphate; Hydrogen Ion; LPA(16:0/0:0); NAD; NADH; PA(16:0/20:0); PG(16:0/20:0); PGP(16:0/20:0); Palmityl-CoA; Phosphate; Pyrophosphate; Water

References
PMID 21676256, PMID 22409430, PMID 21985965, PMID 10731132, PMID 12537568, PMID 12537572